One subsystem of Path2Models BMID000000140205, a genome-scale metabolic model of Shewanella sediminis (strain HAW-EB3): 4 reactions and 2 genes.
The model assigns no subsystems; reactions are grouped by the KEGG pathway of their KEGG reaction, so a group may be only a fragment of its pathway. Arrows are two-way because the pipeline did not curate directions.

1. protein N6-(octanoyl)lysine:sulfur sulfurtransferase, EC 2.8.1.8
   2 5'-deoxyadenosine + 2 L-methionine zwitterion + a [lipoyl-carrier protein] N6-lipoyl-L-lysine <-> 2 S-adenosyl-L-methionine + Protein N6-(octanoyl)lysine + 2 a sulfur acceptor  (intracellular)
   Genes: Ssed_3492

2. octanoyl-[acp]:protein N6-octanoyltransferase, EC 2.3.1.181
   apoprotein + octanoyl-[acyl-carrier protein] <-> Protein N6-(octanoyl)lysine + holo-[acyl-carrier protein]  (intracellular)
   Genes: Ssed_3491

3. lipoyl-[acp]:protein N6-lipoyltransferase, EC 2.3.1.181
   holo-[acyl-carrier protein] + a [lipoyl-carrier protein] N6-lipoyl-L-lysine <-> Lipoyl-[acp] + apoprotein  (intracellular)
   Genes: Ssed_3491

4. octanoyl-[acp]:sulfur sulfurtransferase, EC 2.8.1.8
   2 5'-deoxyadenosine + 2 L-methionine zwitterion + Lipoyl-[acp] <-> 2 S-adenosyl-L-methionine + 2 a sulfur acceptor + octanoyl-[acyl-carrier protein]  (intracellular)
   Genes: Ssed_3492

Subsystem: Lipoic acid metabolism